Styrene degradation - Bradyrhizobium sp. I71
KEGG pathway brai00643
Organism: Bradyrhizobium sp. I71 (Prokaryotes > Bacteria > Alphaproteobacteria > Bradyrhizobium)
Derived from the reference map by orthology, which does not show that the pathway is active here.
Only part of this genome's gene assignments is listed here.
Class: Metabolism > Xenobiotics biodegradation and metabolism

Reactions
4-Maleylacetoacetate <=> 4-Fumarylacetoacetate (R03181, EC 5.2.1.2). Catalysed by maleylacetoacetate isomerase: maiA (FJV43_20405).
4-Fumarylacetoacetate => Fumarate + Acetoacetate. Acetoacetate + Fumarate <=> 4-Fumarylacetoacetate + H2O (R01364, EC 3.7.1.2). Catalysed by fumarylacetoacetase: fahA (FJV43_19610).
Acrylonitrile => Acrylamide. Acrylamide <=> Acrylonitrile + H2O (R05379, EC 4.2.1.84). Catalysed by nitrile hydratase subunit alpha: nthA (FJV43_35460); nitrile hydratase subunit beta: nthB (FJV43_35455).
Acrylamide => Acrylic acid. Acrylic acid + Ammonia <=> Acrylamide + H2O (R05551, EC 3.5.1.4). Catalysed by amidase: FJV43_10060, FJV43_15180.
3-Vinylcatechol => 2-Hydroxy-6-oxoocta-2,4,7-trienoate. 3-Vinylcatechol + Oxygen <=> 2-Hydroxy-6-oxoocta-2,4,7-trienoate (R05404, EC 1.13.11.2). Catalysed by catechol 2,3-dioxygenase: FJV43_14950.
Phenylacetonitrile => 2-Phenylacetamide. Phenylacetonitrile + H2O <=> 2-Phenylacetamide (R07854, EC 4.2.1.84). Catalysed by nitrile hydratase subunit alpha: nthA; nitrile hydratase subunit beta: nthB.
2-Phenylacetamide => Phenylacetic acid. 2-Phenylacetamide + H2O <=> Phenylacetic acid + Ammonia (R02540, EC 3.5.1.4). Catalysed by amidase: FJV43_10060, FJV43_15180.
